Phosphatidylethanolamine Biosynthesis PE(14:1(9Z)/20:3(8Z,11Z,14Z)) (SMP0087515, PW088534)

Organism: Rattus norvegicus
Category: Metabolite Pathway / Metabolic
Propagated by homology from PW015973

Summary
Phosphatidylethanolamines (PE) are a class of phospholipids that incorporate a phosphoric acid headgroup into a diacylglycerol backbone. They are the second most abundant phospholipid in eukaryotic cell membranes, and contrary to phosphatidylcholine, it is concentrated with phosphatidylserine in the cell membrane's inner leaflet. In the visualization, all enzymes that are dark green in colour are membrane-localized. The first pathway synthesizes phosphatidylethanolamine from ethanolamine via the Kennedy pathway. First, the cytosol-localized enzyme choline/ethanolamine kinase catalyzes the conversion of choline into phosphocholine. Second, choline-phosphate cytidylyltransferase, localized to the endoplasmic reticulum membrane, catalyzes the conversion of phosphocholine to CDP-choline. Last, choline/ethanolaminephosphotransferase catalyzes phosphatidylcholine biosynthesis from CDP-choline. It requires either magnesium or manganese ions as cofactors. Phosphatidylethanolamine is also synthesized from phosphatidylserine at the mitochondrial inner membrane by phosphatidylserine decarboxylase. Phosphatidylserine, itself, is synthesized using a base-exchange reaction with phosphatidylcholine. This reaction is catalyzed by phosphatidylserine synthase which is located in the endoplasmic reticulum membrane.

Reactions
1. L-Serine + PC(14:1(9Z)/20:3(8Z,11Z,14Z)) => Choline + PS(14:1(9Z)/20:3(8Z,11Z,14Z)); catalysed by Phosphatidylserine synthase 1 (Ptdss1); EC 2.7.8.-
2. Transport: PS(14:1(9Z)/20:3(8Z,11Z,14Z)) [Endoplasmic Reticulum Membrane] => PS(14:1(9Z)/20:3(8Z,11Z,14Z)) [Mitochondrial Inner Membrane]
3. PS(14:1(9Z)/20:3(8Z,11Z,14Z)) => PE(14:1(9Z)/20:3(8Z,11Z,14Z)) + Carbon dioxide; catalysed by Phosphatidylserine decarboxylase proenzyme, mitochondrial (Pisd)
4. Transport: PE(14:1(9Z)/20:3(8Z,11Z,14Z)) [Endoplasmic Reticulum Membrane] => PE(14:1(9Z)/20:3(8Z,11Z,14Z)) [Mitochondrial Inner Membrane]
5. Ethanolamine + Adenosine triphosphate => Adenosine diphosphate + Hydrogen Ion + O-Phosphoethanolamine; catalysed by Choline/ethanolamine kinase (Chka); EC 2.7.1.82
6. Cytidine triphosphate + O-Phosphoethanolamine => CDP-Ethanolamine + Pyrophosphate; catalysed by Ethanolamine-phosphate cytidylyltransferase (Pcyt2); EC 2.7.7.14
7. DG(14:1(9Z)/20:3(8Z,11Z,14Z)/0:0) + CDP-Ethanolamine => Cytidine monophosphate + PE(14:1(9Z)/20:3(8Z,11Z,14Z)); catalysed by Cholinephosphotransferase 1 (Chpt1)

Linked pathways
Phosphatidylcholine Biosynthesis via PC(14:1(9Z)/20:3(8Z,11Z,14Z))

Proteins
Phosphatidylserine decarboxylase proenzyme, mitochondrial (Pisd, D3ZAW2); Phosphatidylserine synthase 1 (Ptdss1, Q5PQL5); Ethanolamine-phosphate cytidylyltransferase (Pcyt2, O88637); Choline kinase alpha (Chka, Q01134); Cholinephosphotransferase 1 (Chpt1, Q66H21)

Metabolites
Adenosine diphosphate; Adenosine triphosphate; CDP-Ethanolamine; Carbon dioxide; Choline; Cytidine monophosphate; Cytidine triphosphate; DG(14:1(9Z)/20:3(8Z,11Z,14Z)/0:0); Ethanolamine; Hydrogen Ion; L-Serine; O-Phosphoethanolamine; PC(14:1(9Z)/20:3(8Z,11Z,14Z)); PE(14:1(9Z)/20:3(8Z,11Z,14Z)); PS(14:1(9Z)/20:3(8Z,11Z,14Z)); Pyrophosphate

References
PMID 15057822, PMID 15632090, PMID 22673903, PMID 15489334, PMID 6862014, PMID 2618245